A KEGG organism pathway
Organism: Mesorhizobium sp. J8 (Prokaryotes > Bacteria > Alphaproteobacteria > Mesorhizobium)
Derived from the reference map by orthology, which does not show that the pathway is active here.

Reactions:
  di-trans,poly-cis-Undecaprenyl diphosphate => di-trans,poly-cis-Undecaprenyl phosphate. di-trans,poly-cis-Undecaprenyl diphosphate + H2O <=> di-trans,poly-cis-Undecaprenyl phosphate + Orthophosphate (R05627, EC 3.6.1.27). Catalysed by undecaprenyl-diphosphatase: MJ8_00410, MJ8_36130.

The pathway described above: Teichoic acid biosynthesis - Mesorhizobium sp. J8
KEGG pathway mesj00552
Class: Metabolism > Glycan biosynthesis and metabolism

Teichoic acids (TAs) are a class of cell surface glycopolymers found in the cell wall of Gram-positive bacteria. They are anionic polymers consisting of glycerol phosphate (GroP) or ribitol phosphate (RboP) repeat units linked by phosphodiester bonds. There are two types of teichoic acids: wall teichoic acid (WTA), which is attached to peptidoglycan by a disaccharide linkage unit, and lipoteichoic acid (LTA), which is attached to the plasma membrane by the Glc-DAG anchor. The repat units of both WTA and LTA may further be modified by glycosyl residues and/or D-alanine esters, generating structural variations.
